Pathway: Biosynthesis of amino acids - Bacillus sp. OxB-1
KEGG pathway baco01230
Organism: Bacillus sp. OxB-1 (Prokaryotes > Bacteria > Bacilli > Bacillus)
Derived from the reference map by orthology, which does not show that the pathway is active here.
Class: Pathway map

Valine/isoleucine biosynthesis, pyruvate => valine / 2-oxobutanoate => isoleucine (module M00019, complete in this genome):
1) Pyruvate => (S)-2-Acetolactate. (S)-2-Acetolactate + CO2 <=> 2 Pyruvate (R00226, EC 2.2.1.6). Catalysed by acetolactate synthase I/II/III large subunit: OXB_0398, OXB_1613, OXB_2777, OXB_2790; acetolactate synthase I/III small subunit: OXB_1614.
2) (S)-2-Acetolactate <=> 3-Hydroxy-3-methyl-2-oxobutanoic acid (R05071, EC 1.1.1.86). Catalysed by ketol-acid reductoisomerase: OXB_1615.
3) 3-Hydroxy-3-methyl-2-oxobutanoic acid => (R)-2,3-Dihydroxy-3-methylbutanoate. (R)-2,3-Dihydroxy-3-methylbutanoate + NADP+ <=> 3-Hydroxy-3-methyl-2-oxobutanoic acid + NADPH + H+ (R04440, EC 1.1.1.86). Catalysed by ketol-acid reductoisomerase: OXB_1615.
  Alternative to steps 2-3: (S)-2-Acetolactate => (R)-2,3-Dihydroxy-3-methylbutanoate. (R)-2,3-Dihydroxy-3-methylbutanoate + NADP+ <=> (S)-2-Acetolactate + NADPH + H+ (R04439, EC 1.1.1.86). Catalysed by ketol-acid reductoisomerase: OXB_1615.
4) (R)-2,3-Dihydroxy-3-methylbutanoate => 3-Methyl-2-oxobutanoic acid. (R)-2,3-Dihydroxy-3-methylbutanoate <=> 3-Methyl-2-oxobutanoic acid + H2O (R04441, EC 4.2.1.9). Catalysed by dihydroxy-acid dehydratase: OXB_1612.
5) 3-Methyl-2-oxobutanoic acid <=> L-Valine. L-Valine + 2-Oxoglutarate <=> 3-Methyl-2-oxobutanoic acid + L-Glutamate (R01214, EC 2.6.1.42). Catalysed by branched-chain amino acid aminotransferase: OXB_2266.
6) New starting compound: 2-Oxobutanoate => (S)-2-Aceto-2-hydroxybutanoate. Pyruvate + 2-Oxobutanoate <=> (S)-2-Aceto-2-hydroxybutanoate + CO2 (R08648, EC 2.2.1.6). Catalysed by acetolactate synthase I/II/III large subunit: OXB_0398, OXB_1613, OXB_2777, OXB_2790; acetolactate synthase I/III small subunit: OXB_1614.
7) (S)-2-Aceto-2-hydroxybutanoate <=> (R)-3-Hydroxy-3-methyl-2-oxopentanoate (R05069, EC 1.1.1.86). Catalysed by ketol-acid reductoisomerase: OXB_1615.
8) (R)-3-Hydroxy-3-methyl-2-oxopentanoate => (R)-2,3-Dihydroxy-3-methylpentanoate. (R)-2,3-Dihydroxy-3-methylpentanoate + NADP+ <=> (R)-3-Hydroxy-3-methyl-2-oxopentanoate + NADPH + H+ (R05068, EC 1.1.1.86). Catalysed by ketol-acid reductoisomerase: OXB_1615.
9) (R)-2,3-Dihydroxy-3-methylpentanoate => (S)-3-Methyl-2-oxopentanoic acid. (R)-2,3-Dihydroxy-3-methylpentanoate <=> (S)-3-Methyl-2-oxopentanoic acid + H2O (R05070, EC 4.2.1.9). Catalysed by dihydroxy-acid dehydratase: OXB_1612.
10) (S)-3-Methyl-2-oxopentanoic acid <=> L-Isoleucine. L-Isoleucine + 2-Oxoglutarate <=> (S)-3-Methyl-2-oxopentanoic acid + L-Glutamate (R02199, EC 2.6.1.42). Catalysed by branched-chain amino acid aminotransferase: OXB_2266.

Methionine biosynthesis, aspartate => homoserine => methionine (module M00017, complete in this genome):
1) L-Aspartate => 4-Phospho-L-aspartate. ATP + L-Aspartate <=> ADP + 4-Phospho-L-aspartate (R00480, EC 2.7.2.4). Catalysed by aspartate kinase: OXB_0989, OXB_1930.
2) 4-Phospho-L-aspartate => L-Aspartate 4-semialdehyde. L-Aspartate 4-semialdehyde + Orthophosphate + NADP+ <=> 4-Phospho-L-aspartate + NADPH + H+ (R02291, EC 1.2.1.11). Catalysed by aspartate-semialdehyde dehydrogenase: OXB_2101.
3) L-Aspartate 4-semialdehyde => L-Homoserine. L-Homoserine + NAD+ <=> L-Aspartate 4-semialdehyde + NADH + H+ (R01773, EC 1.1.1.3). Catalysed by homoserine dehydrogenase: OXB_0990. Alternatively: L-Homoserine + NADP+ <=> L-Aspartate 4-semialdehyde + NADPH + H+ (R01775, EC 1.1.1.3). Catalysed by homoserine dehydrogenase: OXB_0990.
4) L-Homoserine => O-Succinyl-L-homoserine. Succinyl-CoA + L-Homoserine <=> CoA + O-Succinyl-L-homoserine (R01777, EC 2.3.1.46). Catalysed by homoserine O-succinyltransferase/O-acetyltransferase: OXB_3469.
5) O-Succinyl-L-homoserine => L-Cystathionine. O-Succinyl-L-homoserine + L-Cysteine <=> L-Cystathionine + Succinate (R03260, EC 2.5.1.48). Catalysed by cystathionine gamma-synthase: OXB_0366.
6) From the product of step 3: L-Homoserine => O-Phospho-L-homoserine. ATP + L-Homoserine <=> ADP + O-Phospho-L-homoserine (R01771, EC 2.7.1.39). Catalysed by homoserine kinase: OXB_0992.
7) O-Phospho-L-homoserine => L-Cystathionine. Reaction R13363. No gene is listed for this step.
8) L-Cystathionine => L-Homocysteine. L-Cystathionine + H2O <=> L-Homocysteine + Ammonia + Pyruvate (R01286, EC 4.4.1.13). Catalysed by cysteine-S-conjugate beta-lyase: OXB_0367; cysteine-S-conjugate beta-lyase: OXB_0029.
9) L-Homocysteine => L-Methionine. 5-Methyltetrahydrofolate + L-Homocysteine <=> Tetrahydrofolate + L-Methionine (R00946, EC 2.1.1.13). Catalysed by 5-methyltetrahydrofolate--homocysteine methyltransferase: OXB_0746; methionine synthase / methylenetetrahydrofolate reductase (NADH): OXB_0745.

Lysine biosynthesis, DAP dehydrogenase pathway, aspartate => lysine (module M00526, complete in this genome):
1) L-Aspartate => 4-Phospho-L-aspartate. Reaction R00480 (OXB_0989, OXB_1930), as in step 1 of module M00017.
2) 4-Phospho-L-aspartate => L-Aspartate 4-semialdehyde. Reaction R02291 (OXB_2101), as in step 2 of module M00017.
3) L-Aspartate 4-semialdehyde => (2S,4S)-4-Hydroxy-2,3,4,5-tetrahydrodipicolinate. L-Aspartate 4-semialdehyde + Pyruvate <=> (2S,4S)-4-Hydroxy-2,3,4,5-tetrahydrodipicolinate + H2O (R10147, EC 4.3.3.7). Catalysed by 4-hydroxy-tetrahydrodipicolinate synthase: OXB_2102, OXB_3437.
4) (2S,4S)-4-Hydroxy-2,3,4,5-tetrahydrodipicolinate => 2,3,4,5-Tetrahydrodipicolinate. 2,3,4,5-Tetrahydrodipicolinate + NAD+ + H2O <=> (2S,4S)-4-Hydroxy-2,3,4,5-tetrahydrodipicolinate + NADH + H+ (R04198, EC 1.17.1.8). Catalysed by 4-hydroxy-tetrahydrodipicolinate reductase: OXB_2360. Alternatively: 2,3,4,5-Tetrahydrodipicolinate + NADP+ + H2O <=> (2S,4S)-4-Hydroxy-2,3,4,5-tetrahydrodipicolinate + NADPH + H+ (R04199, EC 1.17.1.8). Catalysed by 4-hydroxy-tetrahydrodipicolinate reductase: OXB_2360.
5) 2,3,4,5-Tetrahydrodipicolinate => L-2-Amino-6-oxoheptanedioate. L-2-Amino-6-oxoheptanedioate <=> 2,3,4,5-Tetrahydrodipicolinate + H2O (R04336). Non-enzymatic.
6) L-2-Amino-6-oxoheptanedioate => meso-2,6-Diaminoheptanedioate. meso-2,6-Diaminoheptanedioate + NADP+ + H2O <=> L-2-Amino-6-oxoheptanedioate + Ammonia + NADPH + H+ (R02755, EC 1.4.1.16). Catalysed by diaminopimelate dehydrogenase: OXB_3226.
7) meso-2,6-Diaminoheptanedioate => L-Lysine. meso-2,6-Diaminoheptanedioate <=> L-Lysine + CO2 (R00451, EC 4.1.1.20). Catalysed by diaminopimelate decarboxylase: OXB_2303.

Shikimate pathway, phosphoenolpyruvate + erythrose-4P => chorismate (module M00022, complete in this genome):
1) Phosphoenolpyruvate + D-Erythrose 4-phosphate => 2-Dehydro-3-deoxy-D-arabino-heptonate 7-phosphate. Phosphoenolpyruvate + D-Erythrose 4-phosphate + H2O <=> 2-Dehydro-3-deoxy-D-arabino-heptonate 7-phosphate + Orthophosphate (R01826, EC 2.5.1.54). Catalysed by 3-deoxy-7-phosphoheptulonate synthase / chorismate mutase: OXB_3315.
2) 2-Dehydro-3-deoxy-D-arabino-heptonate 7-phosphate => 3-Dehydroquinate. 2-Dehydro-3-deoxy-D-arabino-heptonate 7-phosphate <=> 3-Dehydroquinate + Orthophosphate (R03083, EC 4.2.3.4). Catalysed by 3-dehydroquinate synthase: OXB_2345.
3) 3-Dehydroquinate => 3-Dehydroshikimate. 3-Dehydroquinate <=> 3-Dehydroshikimate + H2O (R03084, EC 4.2.1.10). Catalysed by 3-dehydroquinate dehydratase I: OXB_2796; 3-dehydroquinate dehydratase II: OXB_2773.
4) 3-Dehydroshikimate => Shikimate. Shikimate + NADP+ <=> 3-Dehydroshikimate + NADPH + H+ (R02413, EC 1.1.1.25). Catalysed by shikimate dehydrogenase: OXB_3045.
5) Shikimate => Shikimate 3-phosphate. ATP + Shikimate <=> ADP + Shikimate 3-phosphate (R02412, EC 2.7.1.71). Catalysed by shikimate kinase: OXB_2792, OXB_2800.
6) Shikimate 3-phosphate => 5-O-(1-Carboxyvinyl)-3-phosphoshikimate. Phosphoenolpyruvate + Shikimate 3-phosphate <=> Orthophosphate + 5-O-(1-Carboxyvinyl)-3-phosphoshikimate (R03460, EC 2.5.1.19). Catalysed by 3-phosphoshikimate 1-carboxyvinyltransferase: OXB_2349.
7) 5-O-(1-Carboxyvinyl)-3-phosphoshikimate => Chorismate. 5-O-(1-Carboxyvinyl)-3-phosphoshikimate <=> Chorismate + Orthophosphate (R01714, EC 4.2.3.5). Catalysed by chorismate synthase: OXB_2344.

Glycolysis, core module involving three-carbon compounds (module M00002, complete in this genome):
1) Glycerone phosphate <=> D-Glyceraldehyde 3-phosphate. D-Glyceraldehyde 3-phosphate <=> Glycerone phosphate (R01015, EC 5.3.1.1). Catalysed by triosephosphate isomerase (TIM): OXB_0151.
2) D-Glyceraldehyde 3-phosphate <=> 3-Phospho-D-glyceroyl phosphate. D-Glyceraldehyde 3-phosphate + Orthophosphate + NAD+ <=> 3-Phospho-D-glyceroyl phosphate + NADH + H+ (R01061, EC 1.2.1.12, 1.2.1.59). Catalysed by glyceraldehyde 3-phosphate dehydrogenase (phosphorylating): OXB_0153; glyceraldehyde-3-phosphate dehydrogenase (NAD(P)+) (phosphorylating): OXB_3257. Alternatively: D-Glyceraldehyde 3-phosphate + Orthophosphate + NADP+ <=> 3-Phospho-D-glyceroyl phosphate + NADPH + H+ (R01063, EC 1.2.1.59). Catalysed by glyceraldehyde-3-phosphate dehydrogenase (NAD(P)+) (phosphorylating): OXB_3257.
3) 3-Phospho-D-glyceroyl phosphate <=> 3-Phospho-D-glycerate. ATP + 3-Phospho-D-glycerate <=> ADP + 3-Phospho-D-glyceroyl phosphate (R01512, EC 2.7.2.3). Catalysed by phosphoglycerate kinase: OXB_0152.
4) 3-Phospho-D-glycerate <=> 2-Phospho-D-glycerate. 2-Phospho-D-glycerate <=> 3-Phospho-D-glycerate (R01518, EC 5.4.2.12). Catalysed by 2,3-bisphosphoglycerate-independent phosphoglycerate mutase: OXB_0150.
5) 2-Phospho-D-glycerate <=> Phosphoenolpyruvate. 2-Phospho-D-glycerate <=> Phosphoenolpyruvate + H2O (R00658, EC 4.2.1.11). Catalysed by enolase 1/2/3: OXB_0149.
6) Phosphoenolpyruvate => Pyruvate. ATP + Pyruvate <=> ADP + Phosphoenolpyruvate (R00200, EC 2.7.1.40). Catalysed by pyruvate kinase: OXB_3271.

Ornithine biosynthesis, glutamate => ornithine (module M00028, complete in this genome):
1) L-Glutamate => N-Acetyl-L-glutamate. Acetyl-CoA + L-Glutamate <=> CoA + N-Acetyl-L-glutamate (R00259, EC 2.3.1.1). Catalysed by glutamate N-acetyltransferase / amino-acid N-acetyltransferase: OXB_3556.
2) N-Acetyl-L-glutamate => N-Acetyl-L-glutamate 5-phosphate. ATP + N-Acetyl-L-glutamate <=> ADP + N-Acetyl-L-glutamate 5-phosphate (R02649, EC 2.7.2.8). Catalysed by acetylglutamate kinase: OXB_3555.
3) N-Acetyl-L-glutamate 5-phosphate => N-Acetyl-L-glutamate 5-semialdehyde. N-Acetyl-L-glutamate 5-semialdehyde + Orthophosphate + NADP+ <=> N-Acetyl-L-glutamate 5-phosphate + NADPH + H+ (R03443, EC 1.2.1.38). Catalysed by N-acetyl-gamma-glutamyl-phosphate reductase: OXB_3557.
4) N-Acetyl-L-glutamate 5-semialdehyde => N-Acetylornithine. N-Acetylornithine + 2-Oxoglutarate <=> N-Acetyl-L-glutamate 5-semialdehyde + L-Glutamate (R02283, EC 2.6.1.11). Catalysed by acetylornithine/N-succinyldiaminopimelate aminotransferase: OXB_3554.
5) N-Acetylornithine => L-Ornithine. N-Acetylornithine + L-Glutamate <=> L-Ornithine + N-Acetyl-L-glutamate (R02282, EC 2.3.1.35). Catalysed by glutamate N-acetyltransferase / amino-acid N-acetyltransferase: OXB_3556.

Pentose phosphate pathway, non-oxidative phase, fructose-6P => ribose-5P (module M00007, complete in this genome):
1) D-Fructose 6-phosphate + D-Glyceraldehyde 3-phosphate <=> D-Erythrose 4-phosphate + D-Xylulose 5-phosphate (R01067, EC 2.2.1.1). Catalysed by transketolase: OXB_2135.
2) D-Erythrose 4-phosphate + D-Fructose 6-phosphate <=> Sedoheptulose 7-phosphate + D-Glyceraldehyde 3-phosphate. Sedoheptulose 7-phosphate + D-Glyceraldehyde 3-phosphate <=> D-Erythrose 4-phosphate + D-Fructose 6-phosphate (R08575, EC 2.2.1.2). Catalysed by transaldolase: OXB_1415.
3) Sedoheptulose 7-phosphate + D-Glyceraldehyde 3-phosphate <=> D-Ribose 5-phosphate + D-Xylulose 5-phosphate (R01641, EC 2.2.1.1). Catalysed by transketolase: OXB_2135.
4) D-Xylulose 5-phosphate <=> D-Ribulose 5-phosphate. D-Ribulose 5-phosphate <=> D-Xylulose 5-phosphate (R01529, EC 5.1.3.1). Catalysed by ribulose-phosphate 3-epimerase: OXB_2001.
5) D-Ribulose 5-phosphate <=> D-Ribose 5-phosphate. D-Ribose 5-phosphate <=> D-Ribulose 5-phosphate (R01056, EC 5.3.1.6). Catalysed by ribose 5-phosphate isomerase B: OXB_1430.

Serine biosynthesis, glycerate-3P => serine (module M00020, complete in this genome):
1) 3-Phospho-D-glycerate <=> 3-Phosphonooxypyruvate. 3-Phospho-D-glycerate + NAD+ <=> 3-Phosphonooxypyruvate + NADH + H+ (R01513, EC 1.1.1.95). Catalysed by D-3-phosphoglycerate dehydrogenase / 2-oxoglutarate reductase: OXB_3478.
2) 3-Phosphonooxypyruvate <=> O-Phospho-L-serine. O-Phospho-L-serine + 2-Oxoglutarate <=> 3-Phosphonooxypyruvate + L-Glutamate (R04173, EC 2.6.1.52). Catalysed by phosphoserine aminotransferase: OXB_0370.
3) O-Phospho-L-serine => L-Serine. O-Phospho-L-serine + H2O <=> L-Serine + Orthophosphate (R00582, EC 3.1.3.3). Catalysed by phosphoserine phosphatase: OXB_3479.

Citrate cycle, first carbon oxidation, oxaloacetate => 2-oxoglutarate (module M00010, complete in this genome):
1) Oxaloacetate + Acetyl-CoA => Citrate. Citrate + CoA <=> Acetyl-CoA + H2O + Oxaloacetate (R00351, EC 2.3.3.1, 2.3.3.5). Catalysed by citrate synthase: OXB_3268.
2) Citrate => Isocitrate. Citrate <=> cis-Aconitate + H2O (R01325, EC 4.2.1.3). Catalysed by aconitate hydratase: OXB_2619. Then: Isocitrate <=> cis-Aconitate + H2O (R01900, EC 4.2.1.3). Catalysed by aconitate hydratase: OXB_2619. Alternatively: Citrate <=> Isocitrate (R01324, EC 4.2.1.3). Catalysed by aconitate hydratase: OXB_2619.
3) Isocitrate => 2-Oxoglutarate. Isocitrate + NADP+ <=> Oxalosuccinate + NADPH + H+ (R01899, EC 1.1.1.42). Catalysed by isocitrate dehydrogenase: OXB_3267. Then: Oxalosuccinate <=> 2-Oxoglutarate + CO2 (R00268, EC 1.1.1.42). Catalysed by isocitrate dehydrogenase: OXB_3267. Alternatively: Isocitrate + NADP+ <=> 2-Oxoglutarate + CO2 + NADPH + H+ (R00267, EC 1.1.1.42). Catalysed by isocitrate dehydrogenase: OXB_3267.

Proline biosynthesis, glutamate => proline (module M00015, complete in this genome):
1) L-Glutamate => L-Glutamyl 5-phosphate. ATP + L-Glutamate <=> ADP + L-Glutamyl 5-phosphate (R00239, EC 2.7.2.11). Catalysed by glutamate 5-kinase: OXB_3068.
2) L-Glutamyl 5-phosphate => L-Glutamate 5-semialdehyde. L-Glutamate 5-semialdehyde + Orthophosphate + NADP+ <=> L-Glutamyl 5-phosphate + NADPH + H+ (R03313, EC 1.2.1.41). Catalysed by glutamate-5-semialdehyde dehydrogenase: OXB_3067.
3) L-Glutamate 5-semialdehyde => (S)-1-Pyrroline-5-carboxylate. L-Glutamate 5-semialdehyde <=> (S)-1-Pyrroline-5-carboxylate + H2O (R03314). Non-enzymatic.
4) (S)-1-Pyrroline-5-carboxylate => L-Proline. L-Proline + NADP+ <=> (S)-1-Pyrroline-5-carboxylate + NADPH + H+ (R01251, EC 1.5.1.2). Catalysed by pyrroline-5-carboxylate reductase: OXB_2717.

Arginine biosynthesis, ornithine => arginine (module M00844, complete in this genome):
1) Carbamoyl phosphate + L-Ornithine => L-Citrulline. Carbamoyl phosphate + L-Ornithine <=> Orthophosphate + L-Citrulline (R01398, EC 2.1.3.3). Catalysed by ornithine carbamoyltransferase: OXB_3223.
2) L-Citrulline + L-Aspartate => N-(L-Arginino)succinate. ATP + L-Citrulline + L-Aspartate <=> AMP + Diphosphate + N-(L-Arginino)succinate (R01954, EC 6.3.4.5). Catalysed by argininosuccinate synthase: OXB_3456.
3) N-(L-Arginino)succinate => L-Arginine + Fumarate. N-(L-Arginino)succinate <=> Fumarate + L-Arginine (R01086, EC 4.3.2.1). Catalysed by argininosuccinate lyase: OXB_3561.

Cysteine biosynthesis, serine => cysteine (module M00021, complete in this genome):
1) L-Serine => O-Acetyl-L-serine. L-Serine + Acetyl-CoA <=> O-Acetyl-L-serine + CoA (R00586, EC 2.3.1.30). Catalysed by serine O-acetyltransferase: OXB_0730.
2) O-Acetyl-L-serine + Hydrogen sulfide => L-Cysteine. O-Acetyl-L-serine + Hydrogen sulfide <=> L-Cysteine + Acetate (R00897, EC 2.5.1.47). Catalysed by cysteine synthase: OXB_0543, OXB_1046.

Histidine biosynthesis, PRPP => histidine (module M00026, partly present):
1) 5-Phospho-alpha-D-ribose 1-diphosphate => 1-(5-Phospho-D-ribosyl)-ATP. 1-(5-Phospho-D-ribosyl)-ATP + Diphosphate <=> ATP + 5-Phospho-alpha-D-ribose 1-diphosphate (R01071, EC 2.4.2.17). Catalysed by ATP phosphoribosyltransferase: OXB_3420; ATP phosphoribosyltransferase regulatory subunit: OXB_3421.
2) 1-(5-Phospho-D-ribosyl)-ATP => Phosphoribosyl-AMP. 1-(5-Phospho-D-ribosyl)-ATP + H2O <=> Phosphoribosyl-AMP + Diphosphate (R04035, EC 3.6.1.31). Catalysed by phosphoribosyl-AMP cyclohydrolase / phosphoribosyl-ATP pyrophosphohydrolase: OXB_3415.
3) Phosphoribosyl-AMP => 5-(5-Phospho-D-ribosylaminoformimino)-1-(5-phosphoribosyl)-imidazole-4-carboxamide. Phosphoribosyl-AMP + H2O <=> 5-(5-Phospho-D-ribosylaminoformimino)-1-(5-phosphoribosyl)-imidazole-4-carboxamide (R04037, EC 3.5.4.19). Catalysed by phosphoribosyl-AMP cyclohydrolase / phosphoribosyl-ATP pyrophosphohydrolase: OXB_3415.
4) 5-(5-Phospho-D-ribosylaminoformimino)-1-(5-phosphoribosyl)-imidazole-4-carboxamide <=> N-(5'-Phospho-D-1'-ribulosylformimino)-5-amino-1-(5''-phospho-D-ribosyl)-4-imidazolecarboxamide (R04640, EC 5.3.1.16). Catalysed by phosphoribosylformimino-5-aminoimidazole carboxamide ribotide isomerase: OXB_3417.
5) N-(5'-Phospho-D-1'-ribulosylformimino)-5-amino-1-(5''-phospho-D-ribosyl)-4-imidazolecarboxamide => D-erythro-1-(Imidazol-4-yl)glycerol 3-phosphate. N-(5'-Phospho-D-1'-ribulosylformimino)-5-amino-1-(5''-phospho-D-ribosyl)-4-imidazolecarboxamide + L-Glutamine <=> D-erythro-1-(Imidazol-4-yl)glycerol 3-phosphate + 1-(5'-Phosphoribosyl)-5-amino-4-imidazolecarboxamide + L-Glutamate (R04558, EC 4.3.2.10). Catalysed by imidazole glycerol-phosphate synthase subunit HisF: OXB_3416.
6) D-erythro-1-(Imidazol-4-yl)glycerol 3-phosphate => 3-(Imidazol-4-yl)-2-oxopropyl phosphate. D-erythro-1-(Imidazol-4-yl)glycerol 3-phosphate <=> 3-(Imidazol-4-yl)-2-oxopropyl phosphate + H2O (R03457, EC 4.2.1.19). Catalysed by imidazoleglycerol-phosphate dehydratase: OXB_3418.
7) 3-(Imidazol-4-yl)-2-oxopropyl phosphate => L-Histidinol phosphate. L-Histidinol phosphate + 2-Oxoglutarate <=> 3-(Imidazol-4-yl)-2-oxopropyl phosphate + L-Glutamate (R03243, EC 2.6.1.9). Catalysed by histidinol-phosphate aminotransferase: OXB_2347, OXB_3414.
8) L-Histidinol phosphate => L-Histidinol. L-Histidinol phosphate + H2O <=> L-Histidinol + Orthophosphate (R03013, EC 3.1.3.15). Catalysed by histidinol-phosphatase (PHP family): OXB_3422.
9) L-Histidinol => L-Histidinal. L-Histidinol + NAD+ <=> L-Histidinal + NADH + H+ (R03012, EC 1.1.1.23). Catalysed by histidinol dehydrogenase: OXB_3419.
10) L-Histidinal => L-Histidine. L-Histidinal + H2O + NAD+ <=> L-Histidine + NADH + H+ (R01163, EC 1.1.1.23). Catalysed by histidinol dehydrogenase: OXB_3419.

Tryptophan biosynthesis, chorismate => tryptophan (module M00023, partly present):
1) Chorismate => Anthranilate. Chorismate + Ammonia <=> Anthranilate + Pyruvate + H2O (R00985, EC 4.1.3.27). Catalysed by anthranilate synthase component I: OXB_0819. Alternatively: Chorismate + L-Glutamine <=> Anthranilate + Pyruvate + L-Glutamate (R00986, EC 4.1.3.27). Catalysed by anthranilate synthase component I: OXB_0819.
2) Anthranilate => N-(5-Phospho-D-ribosyl)anthranilate. N-(5-Phospho-D-ribosyl)anthranilate + Diphosphate <=> Anthranilate + 5-Phospho-alpha-D-ribose 1-diphosphate (R01073, EC 2.4.2.18). Catalysed by anthranilate phosphoribosyltransferase: OXB_0818.
3) N-(5-Phospho-D-ribosyl)anthranilate <=> 1-(2-Carboxyphenylamino)-1-deoxy-D-ribulose 5-phosphate (R03509, EC 5.3.1.24). Catalysed by phosphoribosylanthranilate isomerase: OXB_0816.
4) 1-(2-Carboxyphenylamino)-1-deoxy-D-ribulose 5-phosphate => Indoleglycerol phosphate. 1-(2-Carboxyphenylamino)-1-deoxy-D-ribulose 5-phosphate <=> Indoleglycerol phosphate + CO2 + H2O (R03508, EC 4.1.1.48). Catalysed by indole-3-glycerol phosphate synthase: OXB_0817.
5) Indoleglycerol phosphate => L-Tryptophan. L-Serine + Indoleglycerol phosphate <=> L-Tryptophan + D-Glyceraldehyde 3-phosphate + H2O (R02722, EC 4.2.1.20). Catalysed by tryptophan synthase alpha chain: OXB_0814; tryptophan synthase beta chain: OXB_0815, OXB_3510.

Phenylalanine biosynthesis, chorismate => phenylpyruvate => phenylalanine (module M00024, partly present):
1) Chorismate <=> Prephenate (R01715, EC 5.4.99.5). Catalysed by chorismate mutase: OXB_2346; chorismate mutase: OXB_3094; 3-deoxy-7-phosphoheptulonate synthase / chorismate mutase: OXB_3315.
2) Prephenate => Phenylpyruvate. Prephenate <=> Phenylpyruvate + H2O + CO2 (R01373, EC 4.2.1.51, 4.2.1.91). Catalysed by cyclohexadienyl dehydratase: OXB_2668; prephenate dehydratase: OXB_1543, OXB_3093.
3) Phenylpyruvate => L-Phenylalanine. L-Phenylalanine + 2-Oxoglutarate <=> Phenylpyruvate + L-Glutamate (R00694, EC 2.6.1.1, 2.6.1.9). Catalysed by aspartate aminotransferase: OXB_2369; histidinol-phosphate aminotransferase: OXB_2347, OXB_3414.

Tyrosine biosynthesis, chorismate => HPP => tyrosine (module M00025, partly present):
1) Chorismate => Prephenate. Reaction R01715 (OXB_2346, OXB_3094, OXB_3315), as in step 1 of module M00024.
2) Prephenate => 3-(4-Hydroxyphenyl)pyruvate. Prephenate + NAD+ <=> 3-(4-Hydroxyphenyl)pyruvate + CO2 + NADH + H+ (R01728, EC 1.3.1.12). Catalysed by prephenate dehydrogenase: OXB_2348.
3) 3-(4-Hydroxyphenyl)pyruvate => L-Tyrosine. L-Tyrosine + 2-Oxoglutarate <=> 3-(4-Hydroxyphenyl)pyruvate + L-Glutamate (R00734, EC 2.6.1.1, 2.6.1.9). Catalysed by aspartate aminotransferase: OXB_2369; histidinol-phosphate aminotransferase: OXB_2347, OXB_3414.

Isoleucine biosynthesis, pyruvate => 2-oxobutanoate (module M00535, partly present):
1) Pyruvate => (R)-2-Methylmalate. Reaction R07399. No gene is listed for this step.
2) (R)-2-Methylmalate => 2-Methylmaleate. (R)-2-Methylmalate <=> 2-Methylmaleate + H2O (R03896, EC 4.2.1.35). Catalysed by 3-isopropylmalate/(R)-2-methylmalate dehydratase large subunit: OXB_1618; 3-isopropylmalate/(R)-2-methylmalate dehydratase small subunit: OXB_1619.
3) 2-Methylmaleate => D-erythro-3-Methylmalate. 2-Methylmaleate + H2O <=> D-erythro-3-Methylmalate (R03898, EC 4.2.1.35). Catalysed by 3-isopropylmalate/(R)-2-methylmalate dehydratase large subunit: OXB_1618; 3-isopropylmalate/(R)-2-methylmalate dehydratase small subunit: OXB_1619.
4) D-erythro-3-Methylmalate => 2-Oxobutanoate. 2-Oxobutanoate + CO2 + NADH + H+ <=> D-erythro-3-Methylmalate + NAD+ (R00994, EC 1.1.1.85). Catalysed by 3-isopropylmalate dehydrogenase: OXB_1617.

Cysteine biosynthesis, methionine => cysteine (module M00609, partly present):
1) L-Methionine => S-Adenosyl-L-methionine. Orthophosphate + Diphosphate + S-Adenosyl-L-methionine <=> ATP + L-Methionine + H2O (R00177, EC 2.5.1.6). Catalysed by S-adenosylmethionine synthetase: OXB_0001.
2) S-Adenosyl-L-methionine => S-Adenosyl-L-homocysteine. Reaction R10404. No gene is listed for this step.
3) S-Adenosyl-L-homocysteine => S-Ribosyl-L-homocysteine. S-Adenosyl-L-homocysteine + H2O <=> S-Ribosyl-L-homocysteine + Adenine (R00194, EC 3.2.2.9). Catalysed by adenosylhomocysteine nucleosidase: OXB_3049.
4) S-Ribosyl-L-homocysteine => L-Homocysteine. S-Ribosyl-L-homocysteine <=> (S)-4,5-Dihydroxypentane-2,3-dione + L-Homocysteine (R01291, EC 4.4.1.21). Catalysed by S-ribosylhomocysteine lyase: OXB_2262.
5) L-Homocysteine => L-Cystathionine. Reaction R10305. No gene is listed for this step.
6) L-Cystathionine => L-Cysteine. Reaction R01001. No gene is listed for this step.

Formaldehyde assimilation, ribulose monophosphate pathway (module M00345, partly present):
1) D-Ribulose 5-phosphate + Formaldehyde <=> D-arabino-Hex-3-ulose 6-phosphate. Reaction R05338. No gene is listed for this step.
2) D-arabino-Hex-3-ulose 6-phosphate <=> D-Fructose 6-phosphate. Reaction R05339. No gene is listed for this step.
3) D-Fructose 6-phosphate <=> D-Fructose 1,6-bisphosphate. ATP + D-Fructose 6-phosphate <=> ADP + D-Fructose 1,6-bisphosphate (R00756, EC 2.7.1.11). Catalysed by 6-phosphofructokinase 1: OXB_3272.
4) D-Fructose 1,6-bisphosphate <=> D-Glyceraldehyde 3-phosphate. D-Fructose 1,6-bisphosphate <=> Glycerone phosphate + D-Glyceraldehyde 3-phosphate (R01068, EC 4.1.2.13). Catalysed by fructose-bisphosphate aldolase, class II: OXB_1414.

Further reactions:
  N-Succinyl-2-L-amino-6-oxoheptanedioate => N-Succinyl-LL-2,6-diaminoheptanedioate. N-Succinyl-LL-2,6-diaminoheptanedioate + 2-Oxoglutarate <=> N-Succinyl-2-L-amino-6-oxoheptanedioate + L-Glutamate (R04475, EC 2.6.1.17). Catalysed by acetylornithine/N-succinyldiaminopimelate aminotransferase: OXB_3554.
  2,3,4,5-Tetrahydrodipicolinate => LL-2,6-Diaminoheptanedioate. LL-2,6-Diaminoheptanedioate + 2-Oxoglutarate <=> 2,3,4,5-Tetrahydrodipicolinate + L-Glutamate + H2O (R07613, EC 2.6.1.83). Catalysed by LL-diaminopimelate aminotransferase: OXB_1328.
  L-Threonine => 2-Oxobutanoate. L-Threonine <=> 2-Oxobutanoate + Ammonia (R00996, EC 4.3.1.19). Catalysed by threonine dehydratase: OXB_1505, OXB_2634.
  L-Arginine => L-Ornithine + Urea. L-Arginine + H2O <=> L-Ornithine + Urea (R00551, EC 3.5.3.1). Catalysed by arginase: OXB_0636.
  O-Phospho-L-homoserine => L-Threonine. O-Phospho-L-homoserine + H2O <=> L-Threonine + Orthophosphate (R01466, EC 4.2.3.1). Catalysed by threonine synthase: OXB_0991.
  L-Arogenate => L-Phenylalanine. L-Arogenate <=> L-Phenylalanine + H2O + CO2 (R00691, EC 4.2.1.51, 4.2.1.91). Catalysed by cyclohexadienyl dehydratase: OXB_2668; prephenate dehydratase: OXB_1543, OXB_3093.
  D-Ribose 5-phosphate => 5-Phospho-alpha-D-ribose 1-diphosphate. ATP + D-Ribose 5-phosphate <=> AMP + 5-Phospho-alpha-D-ribose 1-diphosphate (R01049, EC 2.7.6.1). Catalysed by ribose-phosphate pyrophosphokinase: OXB_1026.
  L-Aspartate 4-semialdehyde => L-2,4-Diaminobutanoate. L-Glutamate + L-Aspartate 4-semialdehyde <=> 2-Oxoglutarate + L-2,4-Diaminobutanoate (R06977, EC 2.6.1.76). Catalysed by diaminobutyrate-2-oxoglutarate transaminase: OXB_0573.
  Pyruvate => Oxaloacetate. ATP + Pyruvate + HCO3- <=> ADP + Orthophosphate + Oxaloacetate (R00344, EC 6.4.1.1). Catalysed by pyruvate carboxylase: OXB_1918.
  3-Methyl-2-oxobutanoic acid => alpha-Isopropylmalate. alpha-Isopropylmalate + CoA <=> Acetyl-CoA + 3-Methyl-2-oxobutanoic acid + H2O (R01213, EC 2.3.3.13). Catalysed by 2-isopropylmalate synthase: OXB_1616.
  alpha-Isopropylmalate => (2R,3S)-3-Isopropylmalate. (2R,3S)-3-Isopropylmalate <=> alpha-Isopropylmalate (R10170, EC 4.2.1.33). Catalysed by 3-isopropylmalate/(R)-2-methylmalate dehydratase large subunit: OXB_1618; 3-isopropylmalate/(R)-2-methylmalate dehydratase small subunit: OXB_1619.
  (2R,3S)-3-Isopropylmalate => 4-Methyl-2-oxopentanoate. (2R,3S)-3-Isopropylmalate + NAD+ <=> 4-Methyl-2-oxopentanoate + CO2 + NADH + H+ (R10052, EC 1.1.1.85). Catalysed by 3-isopropylmalate dehydrogenase: OXB_1617.
  L-Aspartate <=> Oxaloacetate. L-Aspartate + 2-Oxoglutarate <=> Oxaloacetate + L-Glutamate (R00355, EC 2.6.1.1). Catalysed by aspartate aminotransferase: OXB_2369.
  L-Glutamate => L-Glutamine. ATP + L-Glutamate + Ammonia <=> ADP + Orthophosphate + L-Glutamine (R00253, EC 6.3.1.2). Catalysed by glutamine synthetase: OXB_2220.
  L-Threonine <=> Glycine. L-Threonine <=> Glycine + Acetaldehyde (R00751, EC 4.1.2.48). Catalysed by threonine aldolase: OXB_0135.
  Glycine <=> L-Serine. 5,10-Methylenetetrahydrofolate + Glycine + H2O <=> Tetrahydrofolate + L-Serine (R00945, EC 2.1.2.1). Catalysed by glycine hydroxymethyltransferase: OXB_1432.
  L-Serine => Pyruvate. L-Serine <=> Pyruvate + Ammonia (R00220, EC 4.3.1.17, 4.3.1.19). Catalysed by L-serine dehydratase: OXB_2006, OXB_2007; threonine dehydratase: OXB_1505, OXB_2634.
  (S)-1-Pyrroline-5-carboxylate => L-Proline. L-Proline + NAD+ <=> (S)-1-Pyrroline-5-carboxylate + NADH + H+ (R01248, EC 1.5.1.2). Catalysed by pyrroline-5-carboxylate reductase: OXB_2717.
  O-Phospho-L-serine => L-Cysteine. O-Phospho-L-serine + Hydrogen sulfide <=> L-Cysteine + Orthophosphate (R07274, EC 2.5.1.47). Catalysed by cysteine synthase: OXB_0543, OXB_1046.
  L-Histidinol => L-Histidine. L-Histidinol + 2 NAD+ + H2O <=> L-Histidine + 2 NADH + 2 H+ (R01158, EC 1.1.1.23). Catalysed by histidinol dehydrogenase: OXB_3419.
  L-Leucine <=> 4-Methyl-2-oxopentanoate. L-Leucine + 2-Oxoglutarate <=> 4-Methyl-2-oxopentanoate + L-Glutamate (R01090, EC 2.6.1.42). Catalysed by branched-chain amino acid aminotransferase: OXB_2266.

Modules complete in this genome:
  Lysine biosynthesis, DAP dehydrogenase pathway, aspartate => lysine (M00526)
  Valine/isoleucine biosynthesis, pyruvate => valine / 2-oxobutanoate => isoleucine (M00019)
  Serine biosynthesis, glycerate-3P => serine (M00020)
  Cysteine biosynthesis, serine => cysteine (M00021)
  Shikimate pathway, phosphoenolpyruvate + erythrose-4P => chorismate (M00022)
  Ornithine biosynthesis, glutamate => ornithine (M00028)
  Ectoine biosynthesis, aspartate => ectoine (M00033)
  Citrate cycle, first carbon oxidation, oxaloacetate => 2-oxoglutarate (M00010)
  Glycolysis, core module involving three-carbon compounds (M00002)
  PRPP biosynthesis, ribose-5P => PRPP (M00005)
  Pentose phosphate pathway, non-oxidative phase, fructose-6P => ribose-5P (M00007)
  Proline biosynthesis, glutamate => proline (M00015)
  Methionine biosynthesis, aspartate => homoserine => methionine (M00017)
  Threonine biosynthesis, aspartate => homoserine => threonine (M00018)
  Isoleucine biosynthesis, threonine => 2-oxobutanoate => isoleucine (M00570)
  Leucine biosynthesis, 2-oxoisovalerate => 2-oxoisocaproate (M00432)
  Arginine biosynthesis, ornithine => arginine (M00844)
